One subsystem of iECDH1ME8569_1439 (pascalaldo/bigg_models_data), a genome-scale metabolic model of an organism or community that the file does not name: 10 reactions and 13 genes.

1. alanine racemase, EC 5.1.1.1
   L-Alanine <=> D-Alanine  (cytosol)
   Genes: ECDH1ME8569_1129 or ECDH1ME8569_3910

2. D-Amino acid dehydrogenase, EC 1.4.99.1
   FAD + H2O + D-Alanine => FADH2 + Pyruvate + Ammonium  (cytosol)
   Genes: ECDH1ME8569_1128

3. L-alanine transaminase, EC 2.6.1.2
   L-Alanine + 2-Oxoglutarate <=> Pyruvate + L-Glutamate  (cytosol)
   Genes: ECDH1ME8569_2227 or ECDH1ME8569_2318

4. aspartate transaminase, EC 2.6.1.1
   L-Aspartate + 2-Oxoglutarate <=> Oxaloacetate + L-Glutamate  (cytosol)
   Genes: ECDH1ME8569_0879

5. L-asparaginase, EC 3.5.1.1, 3.5.1.38, 3.5.5.4
   L-Asparagine + H2O => L-Aspartate + Ammonium  (periplasm)
   Genes: ECDH1ME8569_2857

6. Valine pyruvate aminotransferase
   L-Alanine + 3-Methyl-2-oxobutanoate => L-Valine + Pyruvate  (cytosol)
   Genes: EcDH1_0138

7. L-asparaginase, EC 3.5.1.1, 3.5.1.38, 3.5.5.4
   L-Asparagine + H2O => L-Aspartate + Ammonium  (cytosol)
   Genes: ECDH1ME8569_1711 or ECDH1ME8569_0781

8. asparagine synthase (glutamine-hydrolysing), EC 6.3.5.4
   L-Aspartate + ATP + H2O + L-Glutamine => L-Asparagine + Diphosphate + L-Glutamate + H+ + AMP  (cytosol)
   Genes: ECDH1ME8569_0632

9. asparagine synthetase, EC 6.3.1.1, 6.3.5.4
   L-Aspartate + ATP + Ammonium => L-Asparagine + Diphosphate + AMP + H+  (cytosol)
   Genes: ECDH1ME8569_3632

10. L-aspartase, EC 4.3.1.1
   L-Aspartate => Fumarate + Ammonium  (cytosol)
   Genes: ECDH1ME8569_3997

Genes: ECDH1ME8569_1129, ECDH1ME8569_3910, ECDH1ME8569_2227, ECDH1ME8569_2318, ECDH1ME8569_1711, ECDH1ME8569_0781, ECDH1ME8569_2857, ECDH1ME8569_0632, ECDH1ME8569_3632, ECDH1ME8569_3997, ECDH1ME8569_0879, ECDH1ME8569_1128, EcDH1_0138

Subsystem: Alanine and Aspartate Metabolism